# Biosynthesis of nucleotide sugars - Bacillus cereus NC7401
KEGG pathway bnc01250
Organism: Bacillus cereus NC7401 (Prokaryotes > Bacteria > Bacilli > Bacillus)
Derived from the reference map by orthology, which does not show that the pathway is active here.
Class: Pathway map

UDP-MurNAc biosynthesis, Fru-6P => UDP-MurNAc (module M00995, complete in this genome)
(1) D-Fructose 6-phosphate => D-Glucosamine 6-phosphate. L-Glutamine + D-Fructose 6-phosphate <=> L-Glutamate + D-Glucosamine 6-phosphate (R00768, EC 2.6.1.16). Catalysed by glutamine---fructose-6-phosphate transaminase (isomerizing): BCN_0158.
(2) D-Glucosamine 6-phosphate => alpha-D-Glucosamine 1-phosphate. alpha-D-Glucosamine 1-phosphate <=> D-Glucosamine 6-phosphate (R02060, EC 5.4.2.10). Catalysed by phosphoglucosamine mutase: BCN_0156.
(3) alpha-D-Glucosamine 1-phosphate => N-Acetyl-alpha-D-glucosamine 1-phosphate. Acetyl-CoA + alpha-D-Glucosamine 1-phosphate <=> CoA + N-Acetyl-alpha-D-glucosamine 1-phosphate (R05332, EC 2.3.1.157). Catalysed by bifunctional UDP-N-acetylglucosamine pyrophosphorylase / glucosamine-1-phosphate N-acetyltransferase: BCN_0046.
(4) N-Acetyl-alpha-D-glucosamine 1-phosphate => UDP-N-acetyl-alpha-D-glucosamine. UTP + N-Acetyl-alpha-D-glucosamine 1-phosphate <=> Diphosphate + UDP-N-acetyl-alpha-D-glucosamine (R00416, EC 2.7.7.23). Catalysed by bifunctional UDP-N-acetylglucosamine pyrophosphorylase / glucosamine-1-phosphate N-acetyltransferase: BCN_0046.
(5) UDP-N-acetyl-alpha-D-glucosamine => UDP-N-acetyl-3-(1-carboxyvinyl)-D-glucosamine. Phosphoenolpyruvate + UDP-N-acetyl-alpha-D-glucosamine <=> UDP-N-acetyl-3-(1-carboxyvinyl)-D-glucosamine + Orthophosphate (R00660, EC 2.5.1.7). Catalysed by UDP-N-acetylglucosamine 1-carboxyvinyltransferase: BCN_5215, BCN_5264.
(6) UDP-N-acetyl-3-(1-carboxyvinyl)-D-glucosamine => UDP-N-acetylmuramate. UDP-N-acetylmuramate + NAD+ <=> UDP-N-acetyl-3-(1-carboxyvinyl)-D-glucosamine + NADH + H+ (R03191, EC 1.3.1.98). Catalysed by UDP-N-acetylmuramate dehydrogenase: BCN_3741, BCN_4983. Alternatively: UDP-N-acetylmuramate + NADP+ <=> UDP-N-acetyl-3-(1-carboxyvinyl)-D-glucosamine + NADPH + H+ (R03192, EC 1.3.1.98). Catalysed by UDP-N-acetylmuramate dehydrogenase: BCN_3741, BCN_4983.

dTDP-L-Rha biosynthesis, Glc-1P => dTDP-L-Rha (module M00793, complete in this genome)
(1) D-Glucose 1-phosphate => dTDP-glucose. dTTP + D-Glucose 1-phosphate <=> Diphosphate + dTDP-glucose (R02328, EC 2.7.7.24). Catalysed by glucose-1-phosphate thymidylyltransferase: BCN_1193.
(2) dTDP-glucose => dTDP-4-oxo-6-deoxy-D-glucose. dTDP-glucose <=> dTDP-4-oxo-6-deoxy-D-glucose + H2O (R06513, EC 4.2.1.46). Catalysed by dTDP-glucose 4,6-dehydratase: BCN_1195.
(3) dTDP-4-oxo-6-deoxy-D-glucose <=> dTDP-4-dehydro-beta-L-rhamnose (R06514, EC 5.1.3.13). Catalysed by dTDP-4-dehydrorhamnose 3,5-epimerase: BCN_1194.
(4) dTDP-4-dehydro-beta-L-rhamnose => dTDP-L-rhamnose. dTDP-L-rhamnose + NADP+ <=> dTDP-4-dehydro-beta-L-rhamnose + NADPH + H+ (R02777, EC 1.1.1.133). Catalysed by dTDP-4-dehydrorhamnose reductase: BCN_1196.

UDP-L-FucNAc biosynthesis, UDP-GlcNAc => UDP-L-FucNAc (module M00923, complete in this genome)
(1) UDP-N-acetyl-alpha-D-glucosamine => UDP-2-acetamido-2,6-dideoxy-beta-L-arabino-hexos-4-ulose. UDP-N-acetyl-alpha-D-glucosamine <=> UDP-2-acetamido-2,6-dideoxy-beta-L-arabino-hexos-4-ulose + H2O (R09697, EC 4.2.1.115). Catalysed by UDP-N-acetylglucosamine 4,6-dehydratase: BCN_5196.
(2) UDP-2-acetamido-2,6-dideoxy-beta-L-arabino-hexos-4-ulose <=> UDP-2-acetamido-2,6-dideoxy-beta-L-lyxo-4-hexulose (R12553, EC 1.1.1.367). Catalysed by UDP-2-acetamido-2,6-beta-L-arabino-hexul-4-ose reductase: BCN_5195.
(3) UDP-2-acetamido-2,6-dideoxy-beta-L-lyxo-4-hexulose => UDP-2-acetamido-2,6-dideoxy-beta-L-talose. UDP-2-acetamido-2,6-dideoxy-beta-L-lyxo-4-hexulose + NADPH + H+ <=> UDP-2-acetamido-2,6-dideoxy-beta-L-talose + NADP+ (R12552, EC 1.1.1.367). Catalysed by UDP-2-acetamido-2,6-beta-L-arabino-hexul-4-ose reductase: BCN_5195.
(4) UDP-2-acetamido-2,6-dideoxy-beta-L-talose <=> UDP-N-acetyl-beta-L-fucosamine (R10676, EC 5.1.3.28). Catalysed by UDP-N-acetyl-L-fucosamine synthase: BCN_5194.

UDP-Glc biosynthesis, Glc => UDP-Glc (module M00549, complete in this genome)
(1) alpha-D-Glucose => alpha-D-Glucose 6-phosphate. ATP + alpha-D-Glucose <=> ADP + alpha-D-Glucose 6-phosphate (R01786, EC 2.7.1.2). Catalysed by glucokinase: BCN_1920, BCN_4176.
(2) alpha-D-Glucose 6-phosphate => D-Glucose 1-phosphate. D-Glucose 1-phosphate <=> alpha-D-Glucose 6-phosphate (R00959, EC 5.4.2.2). Catalysed by phosphoglucomutase: BCN_4817.
(3) D-Glucose 1-phosphate => UDP-glucose. UTP + D-Glucose 1-phosphate <=> Diphosphate + UDP-glucose (R00289, EC 2.7.7.9). Catalysed by UTP--glucose-1-phosphate uridylyltransferase: BCN_4816, BCN_5201.

CDP-Abe biosynthesis, Glc-1P => CDP-Abe (module M01030, partly present)
(1) D-Glucose 1-phosphate => CDP-glucose. CTP + D-Glucose 1-phosphate <=> Diphosphate + CDP-glucose (R00956, EC 2.7.7.33). Catalysed by glucose-1-phosphate cytidylyltransferase: BCN_3189.
(2) CDP-glucose => CDP-4-dehydro-6-deoxy-D-glucose. CDP-glucose <=> CDP-4-dehydro-6-deoxy-D-glucose + H2O (R02426, EC 4.2.1.45). Catalysed by CDP-glucose 4,6-dehydratase: BCN_3190.
(3) CDP-4-dehydro-6-deoxy-D-glucose => CDP-4-dehydro-3,6-dideoxy-D-glucose. Reaction R03391 or R03392. No gene is listed for this step.
(4) CDP-4-dehydro-3,6-dideoxy-D-glucose => CDP-abequose. Reaction R08711. No gene is listed for this step.

GDP-Man biosynthesis, Man => GDP-Man (module M01015, partly present)
(1) D-Mannose => D-Mannose 6-phosphate. Reaction R01326. No gene is listed for this step.
(2) D-Mannose 6-phosphate <=> D-Mannose 1-phosphate (R01818, EC 5.4.2.8). Catalysed by mannose-1-phosphate guanylyltransferase / phosphomannomutase: BCN_4180.
(3) D-Mannose 1-phosphate => GDP-mannose. GTP + D-Mannose 1-phosphate <=> Diphosphate + GDP-mannose (R00885, EC 2.7.7.13). Catalysed by mannose-1-phosphate guanylyltransferase / phosphomannomutase: BCN_4180.

Further reactions
* UDP-N-acetyl-alpha-D-glucosamine => UDP-2-acetamido-4-dehydro-2,6-dideoxyglucose. UDP-N-acetyl-alpha-D-glucosamine <=> UDP-2-acetamido-4-dehydro-2,6-dideoxyglucose + H2O (R10266, EC 4.2.1.135). Catalysed by UDP-N-acetylglucosamine 4,6-dehydratase: BCN_5200.
* UDP-N-acetyl-alpha-D-glucosamine => UDP-N-acetyl-2-amino-2-deoxy-D-glucuronate. UDP-N-acetyl-alpha-D-glucosamine + 2 NAD+ + H2O <=> UDP-N-acetyl-2-amino-2-deoxy-D-glucuronate + 2 NADH + 2 H+ (R00421, EC 1.1.1.136). Catalysed by UDP-N-acetyl-D-glucosamine dehydrogenase: BCN_0483.
* 1,6-Anhydro-N-acetyl-beta-muramate => N-Acetylmuramic acid 6-phosphate. ATP + 1,6-Anhydro-N-acetyl-beta-muramate + H2O <=> ADP + N-Acetylmuramic acid 6-phosphate (R12755, EC 2.7.1.170). Catalysed by anhydro-N-acetylmuramic acid kinase: BCN_2377.
* dTDP-4-amino-4,6-dideoxy-D-glucose => dTDP-4-acetamido-4,6-dideoxy-D-glucose. Acetyl-CoA + dTDP-4-amino-4,6-dideoxy-D-glucose <=> CoA + dTDP-4-acetamido-4,6-dideoxy-D-glucose (R10174, EC 2.3.1.209). Catalysed by dTDP-4-amino-4,6-dideoxy-D-glucose acyltransferase: BCN_1861.
* UDP-glucose => UDP-glucuronate. UDP-glucose + H2O + 2 NAD+ <=> UDP-glucuronate + 2 NADH + 2 H+ (R00286, EC 1.1.1.22). Catalysed by UDPglucose 6-dehydrogenase: BCN_5117.
* alpha-D-Galactose 1-phosphate => UDP-alpha-D-galactose. UDP-glucose + alpha-D-Galactose 1-phosphate <=> D-Glucose 1-phosphate + UDP-alpha-D-galactose (R00955, EC 2.7.7.12). Catalysed by UDPglucose--hexose-1-phosphate uridylyltransferase: BCN_1927.
* UDP-N-acetyl-alpha-D-glucosamine <=> UDP-N-acetyl-D-mannosamine (R00420, EC 5.1.3.14). Catalysed by UDP-N-acetylglucosamine 2-epimerase (non-hydrolysing): BCN_5116.
* UDP-glucose <=> UDP-alpha-D-galactose (R00291, EC 5.1.3.2). Catalysed by UDP-glucose 4-epimerase: BCN_0273, BCN_0484, BCN_5186, BCN_5189, BCN_5379.
* D-Glucose 1-phosphate => ADP-glucose. ATP + D-Glucose 1-phosphate <=> Diphosphate + ADP-glucose (R00948, EC 2.7.7.27). Catalysed by glucose-1-phosphate adenylyltransferase: BCN_4784, BCN_4785.
* alpha-D-Glucose 6-phosphate <=> D-Fructose 6-phosphate (R13199, EC 5.3.1.9). Catalysed by glucose-6-phosphate isomerase: BCN_4794.
* D-Fructose => D-Fructose 6-phosphate. ATP + D-Fructose <=> ADP + D-Fructose 6-phosphate (R00760, EC 2.7.1.4). Catalysed by fructokinase: BCN_0737.

Modules complete in this genome
* UDP-Glc biosynthesis, Glc => UDP-Glc (M00549)
* dTDP-L-Rha biosynthesis, Glc-1P => dTDP-L-Rha (M00793)
* UDP-L-FucNAc biosynthesis, UDP-GlcNAc => UDP-L-FucNAc (M00923)
* UDP-GlcNAc biosynthesis, prokaryotes, Fru-6P => UDP-GlcNAc (M00909)
* UDP-MurNAc biosynthesis, Fru-6P => UDP-MurNAc (M00995)
* UDP-XylNAc biosynthesis, UDP-GlcNAc => UDP-XylNAc (M01005)
